Glucosinolate biosynthesis in Listeria monocytogenes serotype 4b (strain F2365)
Subsystem of Path2Models BMID000000140507, a genome-scale metabolic model of Listeria monocytogenes serotype 4b (strain F2365). It holds 3 reactions and 1 gene.
The model assigns no subsystems; reactions are grouped by the KEGG pathway of their KEGG reaction, so a group may be only a fragment of its pathway. Arrows are two-way because the pipeline did not curate directions.

- 3-methyl-2-oxobutanoate + L-glutamate <=> L-valine zwitterion + 2-oxoglutarate in the intracellular. L-Valine:2-oxoglutarate aminotransferase (EC 2.6.1.42, 2.6.1.6), encoded by LMOf2365_0999.
- 2-oxoglutarate + L-isoleucine zwitterion <=> (S)-3-methyl-2-oxovalerate + L-glutamate in the intracellular. L-Isoleucine:2-oxoglutarate aminotransferase (EC 2.6.1.42, 2.6.1.67), encoded by LMOf2365_0999.
- 4-methyl-2-oxopentanoate + L-glutamate <=> L-leucine zwitterion + 2-oxoglutarate in the intracellular. L-Leucine:2-oxoglutarate aminotransferase (EC 2.6.1.42, 2.6.1.6, 2.6.1.67), encoded by LMOf2365_0999.